Pathway: Degradation of flavonoids - Psychrobacillus sp. INOP01
KEGG pathway psyb00946
Organism: Psychrobacillus sp. INOP01 (Prokaryotes > Bacteria > Bacilli > Psychrobacillus)
The steps and any description are KEGG's general ones. This genome's genes are matched to them by orthology.
Class: Metabolism > Biosynthesis of other secondary metabolites

## Reactions
Daidzin => Daidzein. Daidzin + H2O <=> Daidzein + beta-D-Glucose (R13051, EC 3.2.1.21). Catalysed by beta-glucosidase: KD050_04665.
Genistin => Genistein. Genistin + H2O <=> Genistein + beta-D-Glucose (R13052, EC 3.2.1.21). Catalysed by beta-glucosidase: KD050_04665.
Isoquercitrin => Quercetin. Isoquercitrin + H2O <=> Quercetin + beta-D-Glucose (R13065, EC 3.2.1.21). Catalysed by beta-glucosidase: KD050_04665.
Naringenin 7-O-beta-D-glucoside => Naringenin. Naringenin 7-O-beta-D-glucoside + H2O <=> Naringenin + beta-D-Glucose (R13081, EC 3.2.1.21). Catalysed by beta-glucosidase: KD050_04665.
